One subsystem of AGORA 1.03 Streptococcus sanguinis SK36, a genome-scale metabolic model of Streptococcus sanguinis SK36: 9 reactions and 8 genes.

1. Alanine dehydrogenase (EC 1.4.1.1)
   L-alanine + Water + Nicotinamide adenine dinucleotide <=> proton + Nicotinamide adenine dinucleotide - reduced + Ammonium + pyruvate  (cytosol)
   Genes: g.1182.peg.300

2. Alanine Racemase, EC 5.1.1.1
   L-alanine <=> D-alanine  (cytosol)
   Genes: 388919.8.peg.495

3. D-alanine--D-alanine ligase (EC 6.3.2.4)
   2 D-alanine + ATP => ADP + D-Alanyl-D-alanine + proton + hydrogenphosphate  (cytosol)
   Genes: unknown gene

4. N-Acetyl-L-Aspartate Amidohydrolase, EC 3.5.1.14, 3.5.1.15
   N-acetyl-L-aspartate(2-) + Water => acetate + L-aspartate(1-)  (cytosol)
   Genes: g.1182.peg.1326

5. argininosuccinate synthase, reversible
   L-aspartate(1-) + ATP + L-citrulline <=> AMP + N(omega)-(L-Arginino)succinate + proton + Diphosphate  (cytosol)
   Genes: 388919.8.peg.1902

6. Argininosuccinate Lyase, EC 4.3.2.1
   N(omega)-(L-Arginino)succinate <=> L-argininium(1+) + Fumarate  (cytosol)
   Genes: 388919.8.peg.1901

7. L-aspartase, EC 4.3.1.1
   L-aspartate(1-) => Fumarate + Ammonium  (cytosol)
   Genes: 388919.8.peg.1726

8. Aspartate Transaminase, EC 2.6.1.1
   2-Oxoglutarate + L-aspartate(1-) <=> L-glutamate(1-) + Oxaloacetate  (cytosol)
   Genes: 388919.8.peg.1229

9. L-Asparagine Amidohydrolase / Cyanoamino Acid Metabolism / Nitrogen Metabolism Ec:3.5.1.1 Ec:3.5.1.38
   L-asparagine + Water => L-aspartate(1-) + Ammonium  (cytosol)
   Genes: 388919.8.peg.498

Subsystem: Alanine and aspartate metabolism